Pathway: 2-Oxocarboxylic acid metabolism - Anguilla rostrata (American eel)
KEGG pathway arot01210
Organism: Anguilla rostrata (American eel) (Eukaryotes > Animals > Fishes > other Teleostei)
Genes are placed on KEGG's reference pathway by orthology. The organism may not use every step.
Class: Pathway map

Citrate cycle, first carbon oxidation, oxaloacetate => 2-oxoglutarate (module M00010, complete in this genome)
1) Oxaloacetate + Acetyl-CoA => Citrate. Citrate + CoA <=> Acetyl-CoA + H2O + Oxaloacetate (R00351, EC 2.3.3.1). Catalysed by citrate synthase: cs (135234434).
2) Citrate => Isocitrate. Citrate <=> cis-Aconitate + H2O (R01325, EC 4.2.1.3). Catalysed by aconitate hydratase: 135243092, aco2 (135248606), aco1 (135259296). Then: Isocitrate <=> cis-Aconitate + H2O (R01900, EC 4.2.1.3). Catalysed by aconitate hydratase: 135243092, aco2, aco1. Alternatively: Citrate <=> Isocitrate (R01324, EC 4.2.1.3). Catalysed by aconitate hydratase: 135243092, aco2, aco1.
3) Isocitrate => 2-Oxoglutarate. Isocitrate + NADP+ <=> Oxalosuccinate + NADPH + H+ (R01899, EC 1.1.1.42). Catalysed by isocitrate dehydrogenase: 135241148, idh2 (135242685), idh1 (135251791). Then: Oxalosuccinate <=> 2-Oxoglutarate + CO2 (R00268, EC 1.1.1.42). Catalysed by isocitrate dehydrogenase: 135241148, idh2, idh1. Alternatively: Isocitrate + NADP+ <=> 2-Oxoglutarate + CO2 + NADPH + H+ (R00267, EC 1.1.1.42). Catalysed by isocitrate dehydrogenase: 135241148, idh2, idh1. Alternatively: Isocitrate + NAD+ <=> 2-Oxoglutarate + CO2 + NADH + H+ (R00709, EC 1.1.1.41). Catalysed by isocitrate dehydrogenase (NAD+): idh3g (135234376), idh3b (135240059), idh3a (135241779), 135255152.

Further reactions
  3-Methyl-2-oxobutanoic acid <=> L-Valine. L-Valine + 2-Oxoglutarate <=> 3-Methyl-2-oxobutanoic acid + L-Glutamate (R01214, EC 2.6.1.42). Catalysed by branched-chain amino acid aminotransferase: bcat2 (135243347), 135248019, bcat1 (135259173).
  (S)-3-Methyl-2-oxopentanoic acid <=> L-Isoleucine. L-Isoleucine + 2-Oxoglutarate <=> (S)-3-Methyl-2-oxopentanoic acid + L-Glutamate (R02199, EC 2.6.1.42). Catalysed by branched-chain amino acid aminotransferase: bcat2, 135248019, bcat1.
  L-Glutamate => N-Acetyl-L-glutamate. Acetyl-CoA + L-Glutamate <=> CoA + N-Acetyl-L-glutamate (R00259, EC 2.3.1.1). Catalysed by N-acetylglutamate synthase: nags (135242833).
  N-Acetylornithine => L-Ornithine. N-Acetylornithine + H2O <=> Acetate + L-Ornithine (R00669, EC 3.5.1.14). Catalysed by aminoacylase: 135238211.
  Links 2-Oxoglutarate + L-Phenylalanine and L-Glutamate + Phenylpyruvate. L-Phenylalanine + 2-Oxoglutarate <=> Phenylpyruvate + L-Glutamate (R00694, EC 2.6.1.1). Catalysed by aspartate aminotransferase, cytoplasmic: 135261306; aspartate aminotransferase, mitochondrial: 135255785.
  Links 2-Oxoglutarate + L-Tyrosine and L-Glutamate + 3-(4-Hydroxyphenyl)pyruvate. L-Tyrosine + 2-Oxoglutarate <=> 3-(4-Hydroxyphenyl)pyruvate + L-Glutamate (R00734, EC 2.6.1.1). Catalysed by aspartate aminotransferase, cytoplasmic: 135261306; aspartate aminotransferase, mitochondrial: 135255785.
  2-Oxoglutarate => Succinyl-CoA. 2-Oxoglutarate + CoA + NAD+ <=> Succinyl-CoA + CO2 + NADH + H+ (R08549, EC 1.2.1.105). Catalysed by 2-oxoglutarate dehydrogenase E1 component: ogdhl (135244814); dihydrolipoyl dehydrogenase: dldh (135258982); 2-oxoglutarate dehydrogenase E2 component (dihydrolipoamide succinyltransferase): dlst (135250979), 135257085.
  2-Oxoadipate => Glutaryl-CoA. 2-Oxoadipate + CoA + NAD+ <=> Glutaryl-CoA + CO2 + NADH + H+ (R01933, EC 1.2.1.-). Catalysed by dihydrolipoyl dehydrogenase: dldh; 2-oxoglutarate dehydrogenase E2 component (dihydrolipoamide succinyltransferase): dlst, 135257085; 2-oxoadipate dehydrogenase E1 component: dhtkd1 (135258893).
  2-Oxoadipate <=> L-2-Aminoadipate. L-2-Aminoadipate + 2-Oxoglutarate <=> 2-Oxoadipate + L-Glutamate (R01939, EC 2.6.1.39). Catalysed by kynurenine/2-aminoadipate aminotransferase: aadat (135259363).
  Pyruvate => Acetyl-CoA. Pyruvate + CoA + NAD+ <=> Acetyl-CoA + CO2 + NADH + H+ (R00209, EC 1.2.1.104). Catalysed by pyruvate dehydrogenase E1 component subunit alpha: pdha1a (135263098); pyruvate dehydrogenase E1 component subunit beta: pdhb (135237840); dihydrolipoyl dehydrogenase: dldh; pyruvate dehydrogenase E2 component (dihydrolipoyllysine-residue acetyltransferase): 135235780, dlat (135263251).
  3-Methyl-2-oxobutanoic acid => 2-Methylpropanoyl-CoA. 3-Methyl-2-oxobutanoic acid + CoA + NAD+ <=> 2-Methylpropanoyl-CoA + CO2 + NADH + H+ (R01210, EC 1.2.1.25). Catalysed by 2-oxoisovalerate dehydrogenase E1 component subunit alpha: bckdha (135235543), 135263967; 2-oxoisovalerate dehydrogenase E1 component subunit beta: bckdhb (135258837); dihydrolipoyl dehydrogenase: dldh; 2-oxoisovalerate dehydrogenase E2 component (dihydrolipoyl transacylase): dbt (135253684).
  2-Oxobutanoate <=> (S)-2-Aminobutanoate. (S)-2-Aminobutanoate + 2-Oxoglutarate <=> 2-Oxobutanoate + L-Glutamate (R10991, EC 2.6.1.42). Catalysed by branched-chain amino acid aminotransferase: bcat2, 135248019, bcat1.
  2-Oxobutanoate <=> (S)-2-Aminobutanoate. L-Alanine + 2-Oxobutanoate <=> Pyruvate + (S)-2-Aminobutanoate (R10992, EC 2.6.1.44). Catalysed by alanine-glyoxylate transaminase / (R)-3-amino-2-methylpropionate-pyruvate transaminase: agxt2 (135240200).
  (S)-3-Methyl-2-oxopentanoic acid => (S)-2-Methylbutanoyl-CoA. (S)-3-Methyl-2-oxopentanoic acid + CoA + NAD+ <=> (S)-2-Methylbutanoyl-CoA + CO2 + NADH + H+ (R03171, EC 1.2.1.25). Catalysed by 2-oxoisovalerate dehydrogenase E1 component subunit alpha: bckdha, 135263967; 2-oxoisovalerate dehydrogenase E1 component subunit beta: bckdhb; dihydrolipoyl dehydrogenase: dldh; 2-oxoisovalerate dehydrogenase E2 component (dihydrolipoyl transacylase): dbt.
  Oxaloacetate <=> L-Aspartate. L-Aspartate + 2-Oxoglutarate <=> Oxaloacetate + L-Glutamate (R00355, EC 2.6.1.1). Catalysed by aspartate aminotransferase, cytoplasmic: 135261306; aspartate aminotransferase, mitochondrial: 135255785.
  4-Methyl-2-oxopentanoate <=> L-Leucine. L-Leucine + 2-Oxoglutarate <=> 4-Methyl-2-oxopentanoate + L-Glutamate (R01090, EC 2.6.1.42). Catalysed by branched-chain amino acid aminotransferase: bcat2, 135248019, bcat1.
  4-Methyl-2-oxopentanoate => 3-Methylbutanoyl-CoA. 4-Methyl-2-oxopentanoate + CoA + NAD+ <=> 3-Methylbutanoyl-CoA + CO2 + NADH + H+ (R01651, EC 1.2.1.25). Catalysed by 2-oxoisovalerate dehydrogenase E1 component subunit alpha: bckdha, 135263967; 2-oxoisovalerate dehydrogenase E1 component subunit beta: bckdhb; dihydrolipoyl dehydrogenase: dldh; 2-oxoisovalerate dehydrogenase E2 component (dihydrolipoyl transacylase): dbt.
  L-Alanine <=> Pyruvate. L-Alanine + Glyoxylate <=> Pyruvate + Glycine (R00369, EC 2.6.1.44). Catalysed by alanine-glyoxylate transaminase / (R)-3-amino-2-methylpropionate-pyruvate transaminase: agxt2; alanine-glyoxylate transaminase / serine-glyoxylate transaminase / serine-pyruvate transaminase: agxta (135252529), agxtb (135256766).
  Links 2-Oxo-5-methylthiopentanoic acid and Homomethionine. 2-Oxo-5-methylthiopentanoic acid + L-Amino acid <=> Homomethionine + 2-Oxo acid (R08622, EC 2.6.1.-). Catalysed by branched-chain amino acid aminotransferase: bcat2, 135248019, bcat1.
  Links 2-Oxo-6-methylthiohexanoic acid and Dihomomethionine. 2-Oxo-6-methylthiohexanoic acid + L-Amino acid <=> Dihomomethionine + 2-Oxo acid (R08626, EC 2.6.1.-). Catalysed by branched-chain amino acid aminotransferase: bcat2, 135248019, bcat1.

Modules complete in this genome
  Lysine degradation, lysine => saccharopine => acetoacetyl-CoA (M00032)
  Citrate cycle, first carbon oxidation, oxaloacetate => 2-oxoglutarate (M00010)
  Citrate cycle, second carbon oxidation, 2-oxoglutarate => oxaloacetate (M00011)
  Pyruvate oxidation, pyruvate => acetyl-CoA (M00307)
